A KEGG organism pathway
Organism: Listeria monocytogenes J1-220 (serotype 4b) (Prokaryotes > Bacteria > Bacilli > Listeria)
Derived from the reference map by orthology, which does not show that the pathway is active here.
Only part of this genome's gene assignments is listed here.

[Reactions]
3-Oxohexanoyl-CoA <=> Butanoyl-CoA + Acetyl-CoA. Acetyl-CoA + Butanoyl-CoA <=> CoA + 3-Oxohexanoyl-CoA (R01177, EC 2.3.1.9). Catalysed by acetyl-CoA C-acetyltransferase: LM1816_05925.
Acetoacetyl-CoA <=> Acetyl-CoA. 2 Acetyl-CoA <=> CoA + Acetoacetyl-CoA (R00238, EC 2.3.1.9). Catalysed by acetyl-CoA C-acetyltransferase: LM1816_05925.
Primary alcohol <=> Aldehyde. Primary alcohol + NAD+ <=> Aldehyde + NADH + H+ (R00623, EC 1.1.1.1). Catalysed by acetaldehyde dehydrogenase / alcohol dehydrogenase: adhE (LM1816_17620).

Name of this pathway: Fatty acid degradation - Listeria monocytogenes J1-220 (serotype 4b)
KEGG pathway lmoz00071
Class: Metabolism > Lipid metabolism
